One subsystem of AGORA2 Acinetobacter baumannii AB 1766 8, a genome-scale metabolic model of Acinetobacter baumannii AB 1766 8, version 2.01: 305 reactions (part 2 of 2).

150. Glycyl-L-tyrosine diffusion extracellular to periplasm
   Glycyl-L-tyrosine [extracellular space] <=> Glycyl-L-tyrosine [periplasm]

151. Glycyl-L-tyrosine transport via ABC system, periplasmatic
   ATP [cytosol] + Glycyl-L-tyrosine [periplasm] + H2O [cytosol] => ADP [cytosol] + Glycyl-L-tyrosine [cytosol] + H+ [cytosol] + phosphate [cytosol]

152. Glycine diffusion extracellular to periplasm
   Glycine [extracellular space] <=> Glycine [periplasm]

153. Glycine Reversible Transport via Proton Symport, periplasmatic
   Glycine [periplasm] + H+ [periplasm] <=> Glycine [cytosol] + H+ [cytosol]

154. Water diffusion extracellular to periplasm
   H2O [extracellular space] <=> H2O [periplasm]

155. H2O Transport via Diffusion, periplasmatic
   H2O [periplasm] <=> H2O [cytosol]

156. Malonate diffusion extracellular to periplasm
   Malonate [extracellular space] <=> Malonate [periplasm]

157. Transport of malonate [extraorganism-cytosol](secondary symport), periplasmatic
   Malonate [periplasm] + Sodium [periplasm] <=> Malonate [cytosol] + Sodium [cytosol]

158. Hexadecanoate (n-C16:0) diffusion extracellular to periplasm
   Hexadecanoate (n-C16:0) [extracellular space] <=> Hexadecanoate (n-C16:0) [periplasm]

159. Hexadecanoate transport via proton symport, periplasmatic
   H+ [periplasm] + Hexadecanoate (n-C16:0) [periplasm] => H+ [cytosol] + Hexadecanoate (n-C16:0) [cytosol]

160. hexanesulfonate diffusion extracellular to periplasm
   hexanesulfonate [extracellular space] <=> hexanesulfonate [periplasm]

161. hexanesulfonate transport via ABC system, periplasmatic
   ATP [cytosol] + H2O [cytosol] + hexanesulfonate [periplasm] => ADP [cytosol] + H+ [cytosol] + hexanesulfonate [cytosol] + phosphate [cytosol]

162. Mercury (Hg+2) ABC transporter, periplasmatic
   ATP [cytosol] + H2O [cytosol] + Hg2+ [cytosol] => ADP [cytosol] + H+ [cytosol] + Hg2+ [periplasm] + phosphate [cytosol]

163. Hg2+ diffusion extracellular to periplasm
   Hg2+ [extracellular space] <=> Hg2+ [periplasm]

164. L-histidine diffusion extracellular to periplasm
   L-histidine [extracellular space] <=> L-histidine [periplasm]

165. Transport of L-Histidine by Y+ Transporter, periplasmatic
   L-histidine [cytosol] <=> L-histidine [periplasm]

166. L-histidine transport via ABC system, periplasmatic, EC 3.6.3.21
   ATP [cytosol] + H2O [cytosol] + L-histidine [periplasm] => ADP [cytosol] + H+ [cytosol] + L-histidine [cytosol] + phosphate [cytosol]

167. L histidine transport in via proton symport, periplasmatic
   H+ [periplasm] + L-histidine [periplasm] => H+ [cytosol] + L-histidine [cytosol]

168. Hypoxanthine diffusion extracellular to periplasm
   Hypoxanthine [extracellular space] <=> Hypoxanthine [periplasm]

169. Hypoxanthine Transport, periplasmatic
   Hypoxanthine [periplasm] <=> Hypoxanthine [cytosol]

170. proton diffusion extracellular to periplasm
   H+ [extracellular space] <=> H+ [periplasm]

171. L-isoleucine diffusion extracellular to periplasm
   L-isoleucine [extracellular space] <=> L-isoleucine [periplasm]

172. L-isoleucine reversible transport via proton symport, periplasmatic
   H+ [periplasm] + L-isoleucine [periplasm] <=> H+ [cytosol] + L-isoleucine [cytosol]

173. Isethionic acid diffusion extracellular to periplasm
   Isethionic acid [extracellular space] <=> Isethionic acid [periplasm]

174. isethionate transport via ABC system, periplasmatic
   ATP [cytosol] + H2O [cytosol] + Isethionic acid [periplasm] => ADP [cytosol] + H+ [cytosol] + Isethionic acid [cytosol] + phosphate [cytosol]

175. D-lactate diffusion extracellular to periplasm
   D-lactate [extracellular space] <=> D-lactate [periplasm]

176. D-Lactate Transport via Proton Symport, periplasmatic
   H+ [periplasm] + D-lactate [periplasm] <=> H+ [cytosol] + D-lactate [cytosol]

177. L-lactate diffusion extracellular to periplasm
   L-lactate [extracellular space] <=> L-lactate [periplasm]

178. L-Lactate Reversible Transport via Proton Symport, periplasmatic
   H+ [periplasm] + L-lactate [periplasm] <=> H+ [cytosol] + L-lactate [cytosol]

179. L-cysteate(1-) diffusion extracellular to periplasm
   L-cysteate(1-) [extracellular space] <=> L-cysteate(1-) [periplasm]

180. L-cysteate transport via ABC system, periplasmatic
   L-cysteate(1-) [periplasm] + ATP [cytosol] + H2O [cytosol] => L-cysteate(1-) [cytosol] + ADP [cytosol] + H+ [cytosol] + phosphate [cytosol]

181. L-leucine diffusion extracellular to periplasm
   L-leucine [extracellular space] <=> L-leucine [periplasm]

182. L-leucine reversible transport via proton symport, periplasmatic
   H+ [periplasm] + L-leucine [periplasm] <=> H+ [cytosol] + L-leucine [cytosol]

183. L-lysine diffusion extracellular to periplasm
   L-lysine [extracellular space] <=> L-lysine [periplasm]

184. L-lysine transport out via proton antiport (cytoplasm to extracellular), periplasmatic
   H+ [periplasm] + L-lysine [cytosol] => H+ [cytosol] + L-lysine [periplasm]

185. Maltose diffusion extracellular to periplasm
   Maltose [extracellular space] <=> Maltose [periplasm]

186. maltose transport via PEP:Pyr PTS, periplasmatic
   Maltose [periplasm] + Phosphoenolpyruvate [cytosol] => Maltose 6-phosphate [cytosol] + Pyruvate [cytosol]

187. (S)-malate(2-) diffusion extracellular to periplasm
   L-malate [extracellular space] <=> L-malate [periplasm]

188. Malate transport via proton symport (2 H), periplasmatic
   2 H+ [periplasm] + L-malate [periplasm] => 2 H+ [cytosol] + L-malate [cytosol]

189. L-malate reversible transport via proton symport, periplasmatic
   H+ [periplasm] + L-malate [periplasm] <=> H+ [cytosol] + L-malate [cytosol]

190. D-Mannose diffusion extracellular to periplasm
   D-Mannose [extracellular space] <=> D-Mannose [periplasm]

191. D-mannose transport via PEP:Pyr PTS, periplasmatic
   D-Mannose [periplasm] + Phosphoenolpyruvate [cytosol] => D-Mannose 6-phosphate [cytosol] + Pyruvate [cytosol]

192. methanol diffusion extracellular to periplasm
   methanol [extracellular space] <=> methanol [periplasm]

193. Methanol Diffusion, periplasmatic
   methanol [periplasm] <=> methanol [cytosol]

194. L-methionyl-L-alanine diffusion extracellular to periplasm
   L-methionyl-L-alanine [extracellular space] <=> L-methionyl-L-alanine [periplasm]

195. L-methionyl-L-alanine transport via ABC system, periplasmatic
   ATP [cytosol] + H2O [cytosol] + L-methionyl-L-alanine [periplasm] => ADP [cytosol] + H+ [cytosol] + L-methionyl-L-alanine [cytosol] + phosphate [cytosol]

196. L-methionine-R-sulfoxide diffusion extracellular to periplasm
   L-methionine-R-sulfoxide [extracellular space] <=> L-methionine-R-sulfoxide [periplasm]

197. L-methionine R-oxide transport via ABC system, periplasmatic
   ATP [cytosol] + H2O [cytosol] + L-methionine-R-sulfoxide [periplasm] => ADP [cytosol] + H+ [cytosol] + L-methionine-R-sulfoxide [cytosol] + phosphate [cytosol]

198. L-Methionine Sulfoxide diffusion extracellular to periplasm
   L-Methionine Sulfoxide [extracellular space] <=> L-Methionine Sulfoxide [periplasm]

199. L-methionine S-oxide transport via ABC system, periplasmatic
   ATP [cytosol] + H2O [cytosol] + L-Methionine Sulfoxide [periplasm] => ADP [cytosol] + H+ [cytosol] + L-Methionine Sulfoxide [cytosol] + phosphate [cytosol]

200. D-Methionine diffusion extracellular to periplasm
   D-Methionine [extracellular space] <=> D-Methionine [periplasm]

201. D-methionine transport via ABC system, periplasmatic
   ATP [cytosol] + H2O [cytosol] + D-Methionine [periplasm] => ADP [cytosol] + H+ [cytosol] + D-Methionine [cytosol] + phosphate [cytosol]

202. L-methionine diffusion extracellular to periplasm
   L-methionine [extracellular space] <=> L-methionine [periplasm]

203. L-methionine transport via ABC system, periplasmatic
   ATP [cytosol] + H2O [cytosol] + L-methionine [periplasm] => ADP [cytosol] + H+ [cytosol] + L-methionine [cytosol] + phosphate [cytosol]

204. magnesium diffusion extracellular to periplasm
   magnesium [extracellular space] <=> magnesium [periplasm]

205. magnesium transport via ABC system, periplasmatic
   ATP [cytosol] + H2O [cytosol] + magnesium [periplasm] => ADP [cytosol] + H+ [cytosol] + magnesium [cytosol] + phosphate [cytosol]

206. magnesium transport in/out via permease (no H+), periplasmatic
   magnesium [cytosol] <=> magnesium [periplasm]

207. Menaquinone Secretion/ Uptake (Menaquinone 8), periplasmatic
   Menaquinone 8 [cytosol] <=> Menaquinone 8 [periplasm]

208. Menaquinone 8 diffusion extracellular to periplasm
   Menaquinone 8 [extracellular space] <=> Menaquinone 8 [periplasm]

209. Mn2+ diffusion extracellular to periplasm
   Mn2+ [extracellular space] <=> Mn2+ [periplasm]

210. manganese transport in via proton symport, periplasmatic
   H+ [periplasm] + Mn2+ [periplasm] => H+ [cytosol] + Mn2+ [cytosol]

211. D-Mannitol diffusion extracellular to periplasm
   D-Mannitol [extracellular space] <=> D-Mannitol [periplasm]

212. mannitol transport via PEP:Pyr PTS, periplasmatic
   D-Mannitol [periplasm] + Phosphoenolpyruvate [cytosol] => D-Mannitol 1-phosphate [cytosol] + Pyruvate [cytosol]

213. 3-(n-Morpholino)Propanesulfonic Acid diffusion extracellular to periplasm
   3-(n-Morpholino)Propanesulfonic Acid [extracellular space] <=> 3-(n-Morpholino)Propanesulfonic Acid [periplasm]

214. MOPS transport via ABC system, periplasmatic
   ATP [cytosol] + H2O [cytosol] + 3-(n-Morpholino)Propanesulfonic Acid [periplasm] => ADP [cytosol] + H+ [cytosol] + 3-(n-Morpholino)Propanesulfonic Acid [cytosol] + phosphate [cytosol]

215. methanesulfonate diffusion extracellular to periplasm
   methanesulfonate [extracellular space] <=> methanesulfonate [periplasm]

216. methanesulfonate transport via ABC system (periplasm), periplasmatic
   ATP [cytosol] + H2O [cytosol] + methanesulfonate [periplasm] => ADP [cytosol] + H+ [cytosol] + methanesulfonate [cytosol] + phosphate [cytosol]

217. Sodium diffusion extracellular to periplasm
   Sodium [extracellular space] <=> Sodium [periplasm]

218. Nicotinate diffusion extracellular to periplasm
   Nicotinate [extracellular space] <=> Nicotinate [periplasm]

219. Uptake of Nicotinic Acid , periplasmatic
   Nicotinate [periplasm] => Nicotinate [cytosol]

220. Nitrosochloramphenicol diffusion extracellular to periplasm
   Nitrosochloramphenicol [extracellular space] <=> Nitrosochloramphenicol [periplasm]

221. Nitrosochloramphenicol transport, reversible, hypothetical reaction, periplasmatic
   Nitrosochloramphenicol [periplasm] <=> Nitrosochloramphenicol [cytosol]

222. Transport of Ammonium ion, periplasmatic
   Ammonium [periplasm] <=> Ammonium [cytosol]

223. Ammonium diffusion extracellular to periplasm
   Ammonium [extracellular space] <=> Ammonium [periplasm]

224. NMN diffusion extracellular to periplasm
   NMN [extracellular space] <=> NMN [periplasm]

225. NMN permease, periplasmatic
   NMN [periplasm] => NMN [cytosol]

226. Nitrite diffusion extracellular to periplasm
   Nitrite [extracellular space] <=> Nitrite [periplasm]

227. Nitrate diffusion extracellular to periplasm
   Nitrate [extracellular space] <=> Nitrate [periplasm]

228. nitrate transport via ABC system, periplasmatic, EC 3.6.3.26
   ATP [cytosol] + H2O [cytosol] + Nitrate [periplasm] => ADP [cytosol] + H+ [cytosol] + Nitrate [cytosol] + phosphate [cytosol]

229. nitrate transport in via proton symport, periplasmatic
   H+ [periplasm] + Nitrate [periplasm] => H+ [cytosol] + Nitrate [cytosol]

230. Nitrazepam, Benzalin, Neozepam diffusion extracellular to periplasm
   Nitrazepam, Benzalin, Neozepam [extracellular space] <=> Nitrazepam, Benzalin, Neozepam [periplasm]

231. Nitrazepam transport, reversible, hypothetical reaction, periplasmatic
   Nitrazepam, Benzalin, Neozepam [periplasm] <=> Nitrazepam, Benzalin, Neozepam [cytosol]

232. O2 transport in via diffusion, periplasmatic
   O2 [periplasm] => O2 [cytosol]

233. O2 diffusion extracellular to periplasm
   O2 [extracellular space] <=> O2 [periplasm]

234. octadecanoate (n-C18:0) diffusion extracellular to periplasm
   octadecanoate (n-C18:0) [extracellular space] <=> octadecanoate (n-C18:0) [periplasm]

235. Octadecanoate transport via proton symport, periplasmatic
   H+ [periplasm] + octadecanoate (n-C18:0) [periplasm] => H+ [cytosol] + octadecanoate (n-C18:0) [cytosol]

236. Oxalate secretion by diffusion, periplasmatic
   oxalate(2-) [cytosol] => oxalate(2-) [periplasm]

237. oxalate(2-) diffusion extracellular to periplasm
   oxalate(2-) [extracellular space] <=> oxalate(2-) [periplasm]

238. phenylacetate diffusion extracellular to periplasm
   phenylacetate [extracellular space] <=> phenylacetate [periplasm]

239. phenylacetate transport in via proton symporter, periplasmatic
   H+ [periplasm] + phenylacetate [periplasm] <=> H+ [cytosol] + phenylacetate [cytosol]

240. Lead diffusion extracellular to periplasm
   Lead [extracellular space] <=> Lead [periplasm]

241. Lead (Pb+2) ABC transporter, periplasmatic
   ATP [cytosol] + H2O [cytosol] + Lead [cytosol] => ADP [cytosol] + H+ [cytosol] + Lead [periplasm] + phosphate [cytosol]

242. Protoheme diffusion extracellular to periplasm
   Protoheme [extracellular space] <=> Protoheme [periplasm]

243. Heme transport via ABC system, periplasmatic
   ATP [cytosol] + H2O [cytosol] + Protoheme [periplasm] => ADP [cytosol] + H+ [cytosol] + Protoheme [cytosol] + phosphate [cytosol]

244. L-phenylalanine diffusion extracellular to periplasm
   L-phenylalanine [extracellular space] <=> L-phenylalanine [periplasm]

245. L-phenylalanine transport via proton symport, periplasmatic
   H+ [periplasm] + L-phenylalanine [periplasm] => H+ [cytosol] + L-phenylalanine [cytosol]

246. Transport of L-Phenylalanine  via Diffusion, periplasmatic
   L-phenylalanine [periplasm] <=> L-phenylalanine [cytosol]

247. keto-phenylpyruvate diffusion extracellular to periplasm
   keto-phenylpyruvate [extracellular space] <=> keto-phenylpyruvate [periplasm]

248. Phenylpyruvate transport in via proton symport reversible, periplasmatic
   H+ [periplasm] + keto-phenylpyruvate [periplasm] <=> H+ [cytosol] + keto-phenylpyruvate [cytosol]

249. Pimelate diffusion extracellular to periplasm
   Pimelate [extracellular space] <=> Pimelate [periplasm]

250. pimelate transport via diffusion, reversible, periplasmatic
   Pimelate [periplasm] <=> Pimelate [cytosol]

251. phosphate transport via ABC system, periplasmatic
   ATP [cytosol] + H2O [cytosol] + phosphate [periplasm] => ADP [cytosol] + H+ [cytosol] + 2 phosphate [cytosol]

252. PIt6b irreversible, periplasmatic
   H+ [periplasm] + phosphate [periplasm] => H+ [cytosol] + phosphate [cytosol]

253. PIt7ir, periplasmatic
   3 Sodium [periplasm] + phosphate [periplasm] => 3 Sodium [cytosol] + phosphate [cytosol]

254. hydrogenphosphate diffusion extracellular to periplasm
   phosphate [extracellular space] <=> phosphate [periplasm]

255. (R)-Pantothenate diffusion extracellular to periplasm
   (R)-Pantothenate [extracellular space] <=> (R)-Pantothenate [periplasm]

256. Pantothenate sodium symporter, periplasmatic
   Sodium [periplasm] + (R)-Pantothenate [periplasm] => Sodium [cytosol] + (R)-Pantothenate [cytosol]

257. Diphosphate export via proton symport, periplasmatic
   H+ [cytosol] + Diphosphate [cytosol] => H+ [periplasm] + Diphosphate [periplasm]

258. Diphosphate diffusion extracellular to periplasm
   Diphosphate [extracellular space] <=> Diphosphate [periplasm]

259. L-proline diffusion extracellular to periplasm
   L-proline [extracellular space] <=> L-proline [periplasm]

260. Transport of Proline via Pat4, periplasmatic
   L-proline [periplasm] <=> L-proline [cytosol]

261. L-proline transport via ABC system, periplasmatic
   ATP [cytosol] + H2O [cytosol] + L-proline [periplasm] => ADP [cytosol] + H+ [cytosol] + phosphate [cytosol] + L-proline [cytosol]

262. L proline transport in via proton symport, periplasmatic
   H+ [periplasm] + L-proline [periplasm] => H+ [cytosol] + L-proline [cytosol]

263. Na+/Proline-L Symporter, periplasmatic
   Sodium [periplasm] + L-proline [periplasm] => Sodium [cytosol] + L-proline [cytosol]

264. Riboflavin diffusion extracellular to periplasm
   Riboflavin [extracellular space] <=> Riboflavin [periplasm]

265. riboflavin transport in via proton symport reversible, periplasmatic
   H+ [periplasm] + Riboflavin [periplasm] <=> H+ [cytosol] + Riboflavin [cytosol]

266. Salicin diffusion extracellular to periplasm
   Salicin [extracellular space] <=> Salicin [periplasm]

267. salicin transport via PEP:Pyr PTS, periplasmatic
   Phosphoenolpyruvate [cytosol] + Salicin [periplasm] => Pyruvate [cytosol] + Salicin 6-phosphate [cytosol]

268. D-glucitol diffusion extracellular to periplasm
   D-glucitol [extracellular space] <=> D-glucitol [periplasm]

269. D sorbitol transport via PEPPyr PTS, periplasmatic
   Phosphoenolpyruvate [cytosol] + D-glucitol [periplasm] => Pyruvate [cytosol] + D-Sorbitol 6-phosphate [cytosol]

270. D-serine diffusion extracellular to periplasm
   D-serine [extracellular space] <=> D-serine [periplasm]

271. d_Serine transport via proton symport, periplasmatic
   H+ [periplasm] + D-serine [periplasm] <=> H+ [cytosol] + D-serine [cytosol]

272. L-serine diffusion extracellular to periplasm
   L-serine [extracellular space] <=> L-serine [periplasm]

273. L-serine reversible transport via proton symport, periplasmatic
   H+ [periplasm] + L-serine [periplasm] <=> H+ [cytosol] + L-serine [cytosol]

274. sulfate diffusion extracellular to periplasm
   sulfate [extracellular space] <=> sulfate [periplasm]

275. sulfate transport in via proton symport, periplasmatic
   H+ [periplasm] + sulfate [periplasm] <=> H+ [cytosol] + sulfate [cytosol]

276. sulfate transport via ABC system, periplasmatic, EC 3.6.3.25
   ATP [cytosol] + H2O [cytosol] + sulfate [periplasm] => ADP [cytosol] + H+ [cytosol] + phosphate [cytosol] + sulfate [cytosol]

277. Spermidine diffusion extracellular to periplasm
   Spermidine [extracellular space] <=> Spermidine [periplasm]

278. spermidine transport via ABC system, periplasmatic, EC 3.6.3.31
   ATP [cytosol] + H2O [cytosol] + Spermidine [periplasm] => ADP [cytosol] + H+ [cytosol] + phosphate [cytosol] + Spermidine [cytosol]

279. Succinate diffusion extracellular to periplasm
   Succinate [extracellular space] <=> Succinate [periplasm]

280. succinate transport via proton symport (2 H), periplasmatic
   2 H+ [periplasm] + Succinate [periplasm] => 2 H+ [cytosol] + Succinate [cytosol]

281. Succinate transport via diffusion, periplasmatic
   Succinate [cytosol] <=> Succinate [periplasm]

282. Sucrose diffusion extracellular to periplasm
   Sucrose [extracellular space] <=> Sucrose [periplasm]

283. sucrose transport via PEP:Pyr PTS, periplasmatic
   Phosphoenolpyruvate [cytosol] + Sucrose [periplasm] => Pyruvate [cytosol] + Sucrose 6-phosphate [cytosol]

284. sulfoacetate diffusion extracellular to periplasm
   sulfoacetate [extracellular space] <=> sulfoacetate [periplasm]

285. sulfoacetate transport via ABC system, periplasmatic
   ATP [cytosol] + H2O [cytosol] + sulfoacetate [periplasm] => ADP [cytosol] + H+ [cytosol] + phosphate [cytosol] + sulfoacetate [cytosol]

286. Taurine diffusion extracellular to periplasm
   Taurine [extracellular space] <=> Taurine [periplasm]

287. taurine transport via ABC system, periplasmatic, EC 3.6.3.36
   ATP [cytosol] + H2O [cytosol] + Taurine [periplasm] => ADP [cytosol] + H+ [cytosol] + phosphate [cytosol] + Taurine [cytosol]

288. Thiamin diffusion extracellular to periplasm
   Thiamin [extracellular space] <=> Thiamin [periplasm]

289. Thiamine Transport in via Proton Antiport, periplasmatic
   H+ [cytosol] + Thiamin [periplasm] <=> H+ [periplasm] + Thiamin [cytosol]

290. Trehalose diffusion extracellular to periplasm
   Trehalose [extracellular space] <=> Trehalose [periplasm]

291. trehalose transport via PEP:Pyr PTS, periplasmatic, EC 2.7.1.69
   Phosphoenolpyruvate [cytosol] + Trehalose [periplasm] => Pyruvate [cytosol] + alpha,alpha-Trehalose 6-phosphate [cytosol]

292. L-tryptophan diffusion extracellular to periplasm
   L-tryptophan [extracellular space] <=> L-tryptophan [periplasm]

293. L-tryptophan reversible transport via proton symport, periplasmatic
   H+ [periplasm] + L-tryptophan [periplasm] <=> H+ [cytosol] + L-tryptophan [cytosol]

294. thiosulfate(2-) diffusion extracellular to periplasm
   thiosulfate(2-) [extracellular space] <=> thiosulfate(2-) [periplasm]

295. thiosulfate transport via ABC system, periplasmatic, EC 3.6.3.25
   ATP [cytosol] + H2O [cytosol] + thiosulfate(2-) [periplasm] => ADP [cytosol] + H+ [cytosol] + phosphate [cytosol] + thiosulfate(2-) [cytosol]

296. tetradecanoate (n-C14:0) diffusion extracellular to periplasm
   tetradecanoate (n-C14:0) [extracellular space] <=> tetradecanoate (n-C14:0) [periplasm]

297. Tetradecanoate transport via proton symport, periplasmatic
   H+ [periplasm] + tetradecanoate (n-C14:0) [periplasm] => H+ [cytosol] + tetradecanoate (n-C14:0) [cytosol]

298. L-tyrosine diffusion extracellular to periplasm
   L-tyrosine [extracellular space] <=> L-tyrosine [periplasm]

299. L-tyrosine reversible transport via proton symport, periplasmatic
   H+ [periplasm] + L-tyrosine [periplasm] <=> H+ [cytosol] + L-tyrosine [cytosol]

300. uracil diffusion extracellular to periplasm
   uracil [extracellular space] <=> uracil [periplasm]

301. uracil transport in via proton symport, periplasmatic
   H+ [periplasm] + uracil [periplasm] => H+ [cytosol] + uracil [cytosol]

302. L-valine diffusion extracellular to periplasm
   L-valine [extracellular space] <=> L-valine [periplasm]

303. L-valine reversible transport via proton symport, periplasmatic
   H+ [periplasm] + L-valine [periplasm] <=> H+ [cytosol] + L-valine [cytosol]

304. Xanthine diffusion extracellular to periplasm
   Xanthine [extracellular space] <=> Xanthine [periplasm]

305. xanthine transport in via proton symport, periplasmatic
   H+ [periplasm] + Xanthine [periplasm] => H+ [cytosol] + Xanthine [cytosol]

Subsystem: Transport, periplasmatic